A KEGG organism pathway
Organism: Thermomonospora curvata (Prokaryotes > Bacteria > Actinomycetota > Thermomonospora)
Projected from a reference pathway through KEGG orthologs, so not all of it need apply to this organism.

Reaction sequence 1:
1. D-Fructose 6-phosphate => D-Glucosamine 6-phosphate. L-Glutamine + D-Fructose 6-phosphate <=> L-Glutamate + D-Glucosamine 6-phosphate (R00768, EC 2.6.1.16). Catalysed by glutamine---fructose-6-phosphate transaminase (isomerizing): Tcur_0831, Tcur_4030, Tcur_4273.
2. D-Glucosamine 6-phosphate => alpha-D-Glucosamine 1-phosphate. alpha-D-Glucosamine 1-phosphate <=> D-Glucosamine 6-phosphate (R02060, EC 5.4.2.10). Catalysed by phosphoglucosamine mutase: Tcur_4282.
3. alpha-D-Glucosamine 1-phosphate => N-Acetyl-alpha-D-glucosamine 1-phosphate. Acetyl-CoA + alpha-D-Glucosamine 1-phosphate <=> CoA + N-Acetyl-alpha-D-glucosamine 1-phosphate (R05332, EC 2.3.1.157). Catalysed by bifunctional UDP-N-acetylglucosamine pyrophosphorylase / glucosamine-1-phosphate N-acetyltransferase: Tcur_0997.
4. N-Acetyl-alpha-D-glucosamine 1-phosphate => UDP-N-acetyl-alpha-D-glucosamine. UTP + N-Acetyl-alpha-D-glucosamine 1-phosphate <=> Diphosphate + UDP-N-acetyl-alpha-D-glucosamine (R00416, EC 2.7.7.23). Catalysed by bifunctional UDP-N-acetylglucosamine pyrophosphorylase / glucosamine-1-phosphate N-acetyltransferase: Tcur_0997.
5. UDP-N-acetyl-alpha-D-glucosamine => UDP-N-acetyl-3-(1-carboxyvinyl)-D-glucosamine. Phosphoenolpyruvate + UDP-N-acetyl-alpha-D-glucosamine <=> UDP-N-acetyl-3-(1-carboxyvinyl)-D-glucosamine + Orthophosphate (R00660, EC 2.5.1.7). Catalysed by UDP-N-acetylglucosamine 1-carboxyvinyltransferase: Tcur_0193.
6. UDP-N-acetyl-3-(1-carboxyvinyl)-D-glucosamine => UDP-N-acetylmuramate. UDP-N-acetylmuramate + NAD+ <=> UDP-N-acetyl-3-(1-carboxyvinyl)-D-glucosamine + NADH + H+ (R03191, EC 1.3.1.98). Catalysed by UDP-N-acetylmuramate dehydrogenase: Tcur_4361. Alternatively: UDP-N-acetylmuramate + NADP+ <=> UDP-N-acetyl-3-(1-carboxyvinyl)-D-glucosamine + NADPH + H+ (R03192, EC 1.3.1.98). Catalysed by UDP-N-acetylmuramate dehydrogenase: Tcur_4361.

Reaction sequence 2:
1. alpha-D-Glucose => alpha-D-Glucose 6-phosphate. ATP + alpha-D-Glucose <=> ADP + alpha-D-Glucose 6-phosphate (R01786, EC 2.7.1.2). Catalysed by glucokinase: Tcur_1743; glucokinase: Tcur_1056, Tcur_3047.
2. alpha-D-Glucose 6-phosphate => D-Glucose 1-phosphate. D-Glucose 1-phosphate <=> alpha-D-Glucose 6-phosphate (R00959, EC 5.4.2.2). Catalysed by phosphoglucomutase: Tcur_1724.
3. D-Glucose 1-phosphate => UDP-glucose. UTP + D-Glucose 1-phosphate <=> Diphosphate + UDP-glucose (R00289, EC 2.7.7.9). Catalysed by UTP--glucose-1-phosphate uridylyltransferase: Tcur_0911.

Reaction sequence 3:
1. D-Fructose 6-phosphate <=> D-Mannose 6-phosphate. D-Mannose 6-phosphate <=> D-Fructose 6-phosphate (R00772, EC 5.3.1.8). Catalysed by glucose/mannose-6-phosphate isomerase: Tcur_4061.
2. D-Mannose 6-phosphate <=> D-Mannose 1-phosphate (R01818, EC 5.4.2.8). Catalysed by phosphomannomutase: Tcur_4063, Tcur_4183; mannose-1-phosphate guanylyltransferase / phosphomannomutase: Tcur_2437.
3. D-Mannose 1-phosphate => GDP-mannose. GTP + D-Mannose 1-phosphate <=> Diphosphate + GDP-mannose (R00885, EC 2.7.7.13). Catalysed by mannose-1-phosphate guanylyltransferase: Tcur_4080; mannose-1-phosphate guanylyltransferase / phosphomannomutase: Tcur_2437.

Reaction sequence 4:
1. alpha-D-Galactose => alpha-D-Galactose 1-phosphate. ATP + alpha-D-Galactose <=> ADP + alpha-D-Galactose 1-phosphate (R01092, EC 2.7.1.6). Catalysed by galactokinase: Tcur_4206.
2. alpha-D-Galactose 1-phosphate => UDP-alpha-D-galactose. UDP-glucose + alpha-D-Galactose 1-phosphate <=> D-Glucose 1-phosphate + UDP-alpha-D-galactose (R00955, EC 2.7.7.12). Catalysed by UDPglucose--hexose-1-phosphate uridylyltransferase: Tcur_3149.

Reaction sequence 5:
1. UDP-glucose <=> UDP-alpha-D-galactose (R00291, EC 5.1.3.2). Catalysed by UDP-glucose 4-epimerase: Tcur_3706, Tcur_4205, Tcur_4448.
2. UDP-alpha-D-galactose <=> UDP-alpha-D-galactofuranose (R00505, EC 5.4.99.9). Catalysed by UDP-galactopyranose mutase: Tcur_0635.

Reaction sequence 6 (genes listed for only part of it):
1. dTDP-4-oxo-6-deoxy-D-glucose => dTDP-3,4-dioxo-2,6-dideoxy-D-glucose. dTDP-4-oxo-6-deoxy-D-glucose <=> dTDP-3,4-dioxo-2,6-dideoxy-D-glucose + H2O (R05518, EC 4.2.1.159). Catalysed by dTDP-4-dehydro-6-deoxy-alpha-D-glucopyranose 2,3-dehydratase: Tcur_2760.
2. dTDP-3,4-dioxo-2,6-dideoxy-D-glucose => dTDP-3-amino-2,3,6-trideoxy-4-keto-D-glucose. dTDP-3,4-dioxo-2,6-dideoxy-D-glucose + L-Glutamate <=> dTDP-3-amino-2,3,6-trideoxy-4-keto-D-glucose + 2-Oxoglutarate (R06631, EC 2.6.1.-). Catalysed by dTDP-3-amino-2,3,6-trideoxy-4-keto-D-glucose/dTDP-3-amino-3,4,6-trideoxy-alpha-D-glucose/dTDP-2,6-dideoxy-D-kanosamine transaminase: Tcur_2777.
3. dTDP-3-amino-2,3,6-trideoxy-4-keto-D-glucose => dTDP-3-N,N-dimethylamino-2,3,6-trideoxy-4-keto-D-glucose. Reaction R11045. No gene is listed for this step.
4. dTDP-3-N,N-dimethylamino-2,3,6-trideoxy-4-keto-D-glucose <=> dTDP-3-N,N-dimethylamino-4-oxo-2,3,6-trideoxy-L-allose (R11046, EC 5.1.3.-). Catalysed by 5-epimerase: Tcur_2791.
5. dTDP-3-N,N-dimethylamino-4-oxo-2,3,6-trideoxy-L-allose => dTDP-L-megosamine. Reaction R11047. No gene is listed for this step.

Reaction sequence 7 (genes listed for only part of it):
1. D-Glucose 1-phosphate => dTDP-glucose. dTTP + D-Glucose 1-phosphate <=> Diphosphate + dTDP-glucose (R02328, EC 2.7.7.24). Catalysed by glucose-1-phosphate thymidylyltransferase: Tcur_2763.
2. dTDP-glucose => dTDP-4-oxo-6-deoxy-D-glucose. dTDP-glucose <=> dTDP-4-oxo-6-deoxy-D-glucose + H2O (R06513, EC 4.2.1.46). Catalysed by dTDP-glucose 4,6-dehydratase: Tcur_2799.
3. dTDP-4-oxo-6-deoxy-D-glucose => dTDP-4-dehydro-beta-L-rhamnose. Reaction R06514. No gene is listed for this step.
4. dTDP-4-dehydro-beta-L-rhamnose => dTDP-L-rhamnose. Reaction R02777. No gene is listed for this step.

Further reactions:
* Sedoheptulose 7-phosphate <=> D-glycero-beta-D-manno-Heptose 7-phosphate (R05645, EC 5.3.1.28). Catalysed by D-sedoheptulose 7-phosphate isomerase: Tcur_4581, Tcur_4583.
* dTDP-3-methyl-4-oxo-2,6-dideoxy-D-glucose <=> dTDP-3-methyl-4-oxo-2,6-dideoxy-L-allose (R08934, EC 5.1.3.-). Catalysed by 5-epimerase: Tcur_2791.
* dTDP-4-oxo-2,6-dideoxy-D-allose <=> dTDP-4-oxo-2,6-dideoxy-L-mannose (R06433, EC 5.1.3.-). Catalysed by 5-epimerase: Tcur_2791.
* GDP-mannose => GDP-4-dehydro-6-deoxy-D-mannose. GDP-mannose <=> GDP-4-dehydro-6-deoxy-D-mannose + H2O (R00888, EC 4.2.1.47). Catalysed by GDPmannose 4,6-dehydratase: Tcur_2622.
* dTDP-3-oxo-4,6-dideoxy-D-glucose => dTDP-3-amino-3,4,6-trideoxy-D-glucose. dTDP-3-oxo-4,6-dideoxy-D-glucose + L-Glutamate <=> dTDP-3-amino-3,4,6-trideoxy-D-glucose + 2-Oxoglutarate (R06426, EC 2.6.1.106). Catalysed by dTDP-3-amino-2,3,6-trideoxy-4-keto-D-glucose/dTDP-3-amino-3,4,6-trideoxy-alpha-D-glucose/dTDP-2,6-dideoxy-D-kanosamine transaminase: Tcur_2777.
* dTDP-3-oxo-2,6-dideoxy-D-glucose <=> dTDP-2,6-dideoxy-D-kanosamine (R08928). Catalysed by dTDP-3-amino-2,3,6-trideoxy-4-keto-D-glucose/dTDP-3-amino-3,4,6-trideoxy-alpha-D-glucose/dTDP-2,6-dideoxy-D-kanosamine transaminase: Tcur_2777.
* Sedoheptulose 7-phosphate <=> D-glycero-alpha-D-manno-Heptose 7-phosphate (R09769, EC 5.3.1.28). Catalysed by D-sedoheptulose 7-phosphate isomerase: Tcur_4581, Tcur_4583.
* UDP-glucose => UDP-glucuronate. UDP-glucose + H2O + 2 NAD+ <=> UDP-glucuronate + 2 NADH + 2 H+ (R00286, EC 1.1.1.22). Catalysed by UDPglucose 6-dehydrogenase: Tcur_2901.
* dTDP-3-amino-2,3,6-trideoxy-4-keto-D-glucose => dTDP-3-amino-2,3,6-trideoxy-C-methyl-D-erythro-hexopyranos-4-ulose. dTDP-3-amino-2,3,6-trideoxy-4-keto-D-glucose + S-Adenosyl-L-methionine <=> dTDP-3-amino-2,3,6-trideoxy-C-methyl-D-erythro-hexopyranos-4-ulose + S-Adenosyl-L-homocysteine (R06627). Catalysed by methylation protein EvaC: Tcur_2759.
* dTDP-3-amino-2,3,6-trideoxy-C-methyl-D-erythro-hexopyranos-4-ulose <=> dTDP-L-4-oxovancosamine (R06628, EC 5.1.3.-). Catalysed by 5-epimerase: Tcur_2791.
* dTDP-3-amino-2,3,6-trideoxy-4-keto-D-glucose <=> dTDP-3-amino-4-oxo-2,3,6-trideoxy-L-allose (R11138). Catalysed by 5-epimerase: Tcur_2791.
* alpha-D-Glucose 6-phosphate <=> D-Fructose 6-phosphate (R13199, EC 5.3.1.9). Catalysed by glucose-6-phosphate isomerase: Tcur_2212; glucose/mannose-6-phosphate isomerase: Tcur_4061.
* UDP-L-arabinose <=> UDP-L-arabinofuranose (R09009, EC 5.4.99.9). Catalysed by UDP-galactopyranose mutase: Tcur_0635.

This pathway is Biosynthesis of nucleotide sugars - Thermomonospora curvata.
KEGG pathway tcu01250
Class: Pathway map

Modules complete in this genome:
* UDP-Glc biosynthesis, Glc => UDP-Glc (M00549)
* UDP-Gal biosynthesis, Gal => UDP-Gal (M00554)
* UDP-GlcNAc biosynthesis, prokaryotes, Fru-6P => UDP-GlcNAc (M00909)
* UDP-MurNAc biosynthesis, Fru-6P => UDP-MurNAc (M00995)
* UDP-Galf biosynthesis, UDP-Glc => UDP-Galf (M01004)
* GDP-Man biosynthesis, Fru-6P => GDP-Man (M01000)
